One subsystem of AGORA2 Acinetobacter baumannii ABNIH18, a genome-scale metabolic model of Acinetobacter baumannii ABNIH18, version 2.01: 305 reactions (part 2 of 2).

reaction | equation | compartment | EC | gene rule | PMID
Glycylproline diffusion extracellular to periplasm | Glycylproline [extracellular space] <=> Glycylproline [periplasm] | several | - | - | -
Glycyl-L-proline transport via ABC system, periplasmatic | ATP [cytosol] + Glycylproline [periplasm] + H2O [cytosol] => ADP [cytosol] + Glycylproline [cytosol] + H+ [cytosol] + phosphate [cytosol] | several | - | - | -
Glycyl-L-tyrosine diffusion extracellular to periplasm | Glycyl-L-tyrosine [extracellular space] <=> Glycyl-L-tyrosine [periplasm] | several | - | - | -
Glycyl-L-tyrosine transport via ABC system, periplasmatic | ATP [cytosol] + Glycyl-L-tyrosine [periplasm] + H2O [cytosol] => ADP [cytosol] + Glycyl-L-tyrosine [cytosol] + H+ [cytosol] + phosphate [cytosol] | several | - | - | -
Glycine diffusion extracellular to periplasm | Glycine [extracellular space] <=> Glycine [periplasm] | several | - | - | -
Glycine Reversible Transport via Proton Symport, periplasmatic | Glycine [periplasm] + H+ [periplasm] <=> Glycine [cytosol] + H+ [cytosol] | several | - | - | -
Water diffusion extracellular to periplasm | H2O [extracellular space] <=> H2O [periplasm] | several | - | - | -
H2O Transport via Diffusion, periplasmatic | H2O [periplasm] <=> H2O [cytosol] | several | - | - | -
Malonate diffusion extracellular to periplasm | Malonate [extracellular space] <=> Malonate [periplasm] | several | - | - | -
Transport of malonate [extraorganism-cytosol](secondary symport), periplasmatic | Malonate [periplasm] + Sodium [periplasm] <=> Malonate [cytosol] + Sodium [cytosol] | several | - | - | -
Hexadecanoate (n-C16:0) diffusion extracellular to periplasm | Hexadecanoate (n-C16:0) [extracellular space] <=> Hexadecanoate (n-C16:0) [periplasm] | several | - | - | -
Hexadecanoate transport via proton symport, periplasmatic | H+ [periplasm] + Hexadecanoate (n-C16:0) [periplasm] => H+ [cytosol] + Hexadecanoate (n-C16:0) [cytosol] | several | - | - | -
hexanesulfonate diffusion extracellular to periplasm | hexanesulfonate [extracellular space] <=> hexanesulfonate [periplasm] | several | - | - | -
hexanesulfonate transport via ABC system, periplasmatic | ATP [cytosol] + H2O [cytosol] + hexanesulfonate [periplasm] => ADP [cytosol] + H+ [cytosol] + hexanesulfonate [cytosol] + phosphate [cytosol] | several | - | - | -
Mercury (Hg+2) ABC transporter, periplasmatic | ATP [cytosol] + H2O [cytosol] + Hg2+ [cytosol] => ADP [cytosol] + H+ [cytosol] + Hg2+ [periplasm] + phosphate [cytosol] | several | - | - | -
Hg2+ diffusion extracellular to periplasm | Hg2+ [extracellular space] <=> Hg2+ [periplasm] | several | - | - | -
L-histidine diffusion extracellular to periplasm | L-histidine [extracellular space] <=> L-histidine [periplasm] | several | - | - | -
Transport of L-Histidine by Y+ Transporter, periplasmatic | L-histidine [cytosol] <=> L-histidine [periplasm] | several | - | - | -
L-histidine transport via ABC system, periplasmatic | ATP [cytosol] + H2O [cytosol] + L-histidine [periplasm] => ADP [cytosol] + H+ [cytosol] + L-histidine [cytosol] + phosphate [cytosol] | several | 3.6.3.21 | - | -
L histidine transport in via proton symport, periplasmatic | H+ [periplasm] + L-histidine [periplasm] => H+ [cytosol] + L-histidine [cytosol] | several | - | - | -
Hypoxanthine diffusion extracellular to periplasm | Hypoxanthine [extracellular space] <=> Hypoxanthine [periplasm] | several | - | - | -
Hypoxanthine Transport, periplasmatic | Hypoxanthine [periplasm] <=> Hypoxanthine [cytosol] | several | - | - | -
proton diffusion extracellular to periplasm | H+ [extracellular space] <=> H+ [periplasm] | several | - | - | -
L-isoleucine diffusion extracellular to periplasm | L-isoleucine [extracellular space] <=> L-isoleucine [periplasm] | several | - | - | -
L-isoleucine reversible transport via proton symport, periplasmatic | H+ [periplasm] + L-isoleucine [periplasm] <=> H+ [cytosol] + L-isoleucine [cytosol] | several | - | - | -
Isethionic acid diffusion extracellular to periplasm | Isethionic acid [extracellular space] <=> Isethionic acid [periplasm] | several | - | - | -
isethionate transport via ABC system, periplasmatic | ATP [cytosol] + H2O [cytosol] + Isethionic acid [periplasm] => ADP [cytosol] + H+ [cytosol] + Isethionic acid [cytosol] + phosphate [cytosol] | several | - | - | -
D-lactate diffusion extracellular to periplasm | D-lactate [extracellular space] <=> D-lactate [periplasm] | several | - | - | -
D-Lactate Transport via Proton Symport, periplasmatic | H+ [periplasm] + D-lactate [periplasm] <=> H+ [cytosol] + D-lactate [cytosol] | several | - | - | -
L-lactate diffusion extracellular to periplasm | L-lactate [extracellular space] <=> L-lactate [periplasm] | several | - | - | -
L-Lactate Reversible Transport via Proton Symport, periplasmatic | H+ [periplasm] + L-lactate [periplasm] <=> H+ [cytosol] + L-lactate [cytosol] | several | - | - | -
L-cysteate(1-) diffusion extracellular to periplasm | L-cysteate(1-) [extracellular space] <=> L-cysteate(1-) [periplasm] | several | - | - | -
L-cysteate transport via ABC system, periplasmatic | L-cysteate(1-) [periplasm] + ATP [cytosol] + H2O [cytosol] => L-cysteate(1-) [cytosol] + ADP [cytosol] + H+ [cytosol] + phosphate [cytosol] | several | - | - | -
L-leucine diffusion extracellular to periplasm | L-leucine [extracellular space] <=> L-leucine [periplasm] | several | - | - | -
L-leucine reversible transport via proton symport, periplasmatic | H+ [periplasm] + L-leucine [periplasm] <=> H+ [cytosol] + L-leucine [cytosol] | several | - | - | -
L-lysine diffusion extracellular to periplasm | L-lysine [extracellular space] <=> L-lysine [periplasm] | several | - | - | -
L-lysine transport out via proton antiport (cytoplasm to extracellular), periplasmatic | H+ [periplasm] + L-lysine [cytosol] => H+ [cytosol] + L-lysine [periplasm] | several | - | - | -
Maltose diffusion extracellular to periplasm | Maltose [extracellular space] <=> Maltose [periplasm] | several | - | - | -
maltose transport via PEP:Pyr PTS, periplasmatic | Maltose [periplasm] + Phosphoenolpyruvate [cytosol] => Maltose 6-phosphate [cytosol] + Pyruvate [cytosol] | several | - | - | -
(S)-malate(2-) diffusion extracellular to periplasm | L-malate [extracellular space] <=> L-malate [periplasm] | several | - | - | -
Malate transport via proton symport (2 H), periplasmatic | 2 H+ [periplasm] + L-malate [periplasm] => 2 H+ [cytosol] + L-malate [cytosol] | several | - | - | -
L-malate reversible transport via proton symport, periplasmatic | H+ [periplasm] + L-malate [periplasm] <=> H+ [cytosol] + L-malate [cytosol] | several | - | - | -
D-Mannose diffusion extracellular to periplasm | D-Mannose [extracellular space] <=> D-Mannose [periplasm] | several | - | - | -
D-mannose transport via PEP:Pyr PTS, periplasmatic | D-Mannose [periplasm] + Phosphoenolpyruvate [cytosol] => D-Mannose 6-phosphate [cytosol] + Pyruvate [cytosol] | several | - | - | -
methanol diffusion extracellular to periplasm | methanol [extracellular space] <=> methanol [periplasm] | several | - | - | -
Methanol Diffusion, periplasmatic | methanol [periplasm] <=> methanol [cytosol] | several | - | - | -
L-methionyl-L-alanine diffusion extracellular to periplasm | L-methionyl-L-alanine [extracellular space] <=> L-methionyl-L-alanine [periplasm] | several | - | - | -
L-methionyl-L-alanine transport via ABC system, periplasmatic | ATP [cytosol] + H2O [cytosol] + L-methionyl-L-alanine [periplasm] => ADP [cytosol] + H+ [cytosol] + L-methionyl-L-alanine [cytosol] + phosphate [cytosol] | several | - | - | -
L-methionine-R-sulfoxide diffusion extracellular to periplasm | L-methionine-R-sulfoxide [extracellular space] <=> L-methionine-R-sulfoxide [periplasm] | several | - | - | -
L-methionine R-oxide transport via ABC system, periplasmatic | ATP [cytosol] + H2O [cytosol] + L-methionine-R-sulfoxide [periplasm] => ADP [cytosol] + H+ [cytosol] + L-methionine-R-sulfoxide [cytosol] + phosphate [cytosol] | several | - | - | -
L-Methionine Sulfoxide diffusion extracellular to periplasm | L-Methionine Sulfoxide [extracellular space] <=> L-Methionine Sulfoxide [periplasm] | several | - | - | -
L-methionine S-oxide transport via ABC system, periplasmatic | ATP [cytosol] + H2O [cytosol] + L-Methionine Sulfoxide [periplasm] => ADP [cytosol] + H+ [cytosol] + L-Methionine Sulfoxide [cytosol] + phosphate [cytosol] | several | - | - | -
D-Methionine diffusion extracellular to periplasm | D-Methionine [extracellular space] <=> D-Methionine [periplasm] | several | - | - | -
D-methionine transport via ABC system, periplasmatic | ATP [cytosol] + H2O [cytosol] + D-Methionine [periplasm] => ADP [cytosol] + H+ [cytosol] + D-Methionine [cytosol] + phosphate [cytosol] | several | - | - | -
L-methionine diffusion extracellular to periplasm | L-methionine [extracellular space] <=> L-methionine [periplasm] | several | - | - | -
L-methionine transport via ABC system, periplasmatic | ATP [cytosol] + H2O [cytosol] + L-methionine [periplasm] => ADP [cytosol] + H+ [cytosol] + L-methionine [cytosol] + phosphate [cytosol] | several | - | - | -
magnesium diffusion extracellular to periplasm | magnesium [extracellular space] <=> magnesium [periplasm] | several | - | - | -
magnesium transport via ABC system, periplasmatic | ATP [cytosol] + H2O [cytosol] + magnesium [periplasm] => ADP [cytosol] + H+ [cytosol] + magnesium [cytosol] + phosphate [cytosol] | several | - | - | -
magnesium transport in/out via permease (no H+), periplasmatic | magnesium [cytosol] <=> magnesium [periplasm] | several | - | - | -
Menaquinone Secretion/ Uptake (Menaquinone 8), periplasmatic | Menaquinone 8 [cytosol] <=> Menaquinone 8 [periplasm] | several | - | - | -
Menaquinone 8 diffusion extracellular to periplasm | Menaquinone 8 [extracellular space] <=> Menaquinone 8 [periplasm] | several | - | - | -
Mn2+ diffusion extracellular to periplasm | Mn2+ [extracellular space] <=> Mn2+ [periplasm] | several | - | - | -
manganese transport in via proton symport, periplasmatic | H+ [periplasm] + Mn2+ [periplasm] => H+ [cytosol] + Mn2+ [cytosol] | several | - | - | -
D-Mannitol diffusion extracellular to periplasm | D-Mannitol [extracellular space] <=> D-Mannitol [periplasm] | several | - | - | -
mannitol transport via PEP:Pyr PTS, periplasmatic | D-Mannitol [periplasm] + Phosphoenolpyruvate [cytosol] => D-Mannitol 1-phosphate [cytosol] + Pyruvate [cytosol] | several | - | - | -
3-(n-Morpholino)Propanesulfonic Acid diffusion extracellular to periplasm | 3-(n-Morpholino)Propanesulfonic Acid [extracellular space] <=> 3-(n-Morpholino)Propanesulfonic Acid [periplasm] | several | - | - | -
MOPS transport via ABC system, periplasmatic | ATP [cytosol] + H2O [cytosol] + 3-(n-Morpholino)Propanesulfonic Acid [periplasm] => ADP [cytosol] + H+ [cytosol] + 3-(n-Morpholino)Propanesulfonic Acid [cytosol] + phosphate [cytosol] | several | - | - | -
methanesulfonate diffusion extracellular to periplasm | methanesulfonate [extracellular space] <=> methanesulfonate [periplasm] | several | - | - | -
methanesulfonate transport via ABC system (periplasm), periplasmatic | ATP [cytosol] + H2O [cytosol] + methanesulfonate [periplasm] => ADP [cytosol] + H+ [cytosol] + methanesulfonate [cytosol] + phosphate [cytosol] | several | - | - | -
Sodium diffusion extracellular to periplasm | Sodium [extracellular space] <=> Sodium [periplasm] | several | - | - | -
Nicotinate diffusion extracellular to periplasm | Nicotinate [extracellular space] <=> Nicotinate [periplasm] | several | - | - | -
Uptake of Nicotinic Acid , periplasmatic | Nicotinate [periplasm] => Nicotinate [cytosol] | several | - | - | -
Nitrosochloramphenicol diffusion extracellular to periplasm | Nitrosochloramphenicol [extracellular space] <=> Nitrosochloramphenicol [periplasm] | several | - | - | -
Nitrosochloramphenicol transport, reversible, hypothetical reaction, periplasmatic | Nitrosochloramphenicol [periplasm] <=> Nitrosochloramphenicol [cytosol] | several | - | - | -
Transport of Ammonium ion, periplasmatic | Ammonium [periplasm] <=> Ammonium [cytosol] | several | - | - | -
Ammonium diffusion extracellular to periplasm | Ammonium [extracellular space] <=> Ammonium [periplasm] | several | - | - | -
Nitrite diffusion extracellular to periplasm | Nitrite [extracellular space] <=> Nitrite [periplasm] | several | - | - | -
Nitrate diffusion extracellular to periplasm | Nitrate [extracellular space] <=> Nitrate [periplasm] | several | - | - | -
nitrate transport via ABC system, periplasmatic | ATP [cytosol] + H2O [cytosol] + Nitrate [periplasm] => ADP [cytosol] + H+ [cytosol] + Nitrate [cytosol] + phosphate [cytosol] | several | 3.6.3.26 | - | -
nitrate transport in via proton symport, periplasmatic | H+ [periplasm] + Nitrate [periplasm] => H+ [cytosol] + Nitrate [cytosol] | several | - | - | -
Nitrazepam, Benzalin, Neozepam diffusion extracellular to periplasm | Nitrazepam, Benzalin, Neozepam [extracellular space] <=> Nitrazepam, Benzalin, Neozepam [periplasm] | several | - | - | -
Nitrazepam transport, reversible, hypothetical reaction, periplasmatic | Nitrazepam, Benzalin, Neozepam [periplasm] <=> Nitrazepam, Benzalin, Neozepam [cytosol] | several | - | - | -
O2 transport in via diffusion, periplasmatic | O2 [periplasm] => O2 [cytosol] | several | - | - | -
O2 diffusion extracellular to periplasm | O2 [extracellular space] <=> O2 [periplasm] | several | - | - | -
octadecanoate (n-C18:0) diffusion extracellular to periplasm | octadecanoate (n-C18:0) [extracellular space] <=> octadecanoate (n-C18:0) [periplasm] | several | - | - | -
Octadecanoate transport via proton symport, periplasmatic | H+ [periplasm] + octadecanoate (n-C18:0) [periplasm] => H+ [cytosol] + octadecanoate (n-C18:0) [cytosol] | several | - | - | -
Oxalate secretion by diffusion, periplasmatic | oxalate(2-) [cytosol] => oxalate(2-) [periplasm] | several | - | - | -
oxalate(2-) diffusion extracellular to periplasm | oxalate(2-) [extracellular space] <=> oxalate(2-) [periplasm] | several | - | - | -
phenylacetate diffusion extracellular to periplasm | phenylacetate [extracellular space] <=> phenylacetate [periplasm] | several | - | - | -
phenylacetate transport in via proton symporter, periplasmatic | H+ [periplasm] + phenylacetate [periplasm] <=> H+ [cytosol] + phenylacetate [cytosol] | several | - | - | -
Lead diffusion extracellular to periplasm | Lead [extracellular space] <=> Lead [periplasm] | several | - | - | -
Lead (Pb+2) ABC transporter, periplasmatic | ATP [cytosol] + H2O [cytosol] + Lead [cytosol] => ADP [cytosol] + H+ [cytosol] + Lead [periplasm] + phosphate [cytosol] | several | - | - | -
Protoheme diffusion extracellular to periplasm | Protoheme [extracellular space] <=> Protoheme [periplasm] | several | - | - | -
Heme transport via ABC system, periplasmatic | ATP [cytosol] + H2O [cytosol] + Protoheme [periplasm] => ADP [cytosol] + H+ [cytosol] + Protoheme [cytosol] + phosphate [cytosol] | several | - | - | -
L-phenylalanine diffusion extracellular to periplasm | L-phenylalanine [extracellular space] <=> L-phenylalanine [periplasm] | several | - | - | -
L-phenylalanine transport via proton symport, periplasmatic | H+ [periplasm] + L-phenylalanine [periplasm] => H+ [cytosol] + L-phenylalanine [cytosol] | several | - | - | -
Transport of L-Phenylalanine  via Diffusion, periplasmatic | L-phenylalanine [periplasm] <=> L-phenylalanine [cytosol] | several | - | - | -
keto-phenylpyruvate diffusion extracellular to periplasm | keto-phenylpyruvate [extracellular space] <=> keto-phenylpyruvate [periplasm] | several | - | - | -
Phenylpyruvate transport in via proton symport reversible, periplasmatic | H+ [periplasm] + keto-phenylpyruvate [periplasm] <=> H+ [cytosol] + keto-phenylpyruvate [cytosol] | several | - | - | -
Pimelate diffusion extracellular to periplasm | Pimelate [extracellular space] <=> Pimelate [periplasm] | several | - | - | -
pimelate transport via diffusion, reversible, periplasmatic | Pimelate [periplasm] <=> Pimelate [cytosol] | several | - | - | -
phosphate transport via ABC system, periplasmatic | ATP [cytosol] + H2O [cytosol] + phosphate [periplasm] => ADP [cytosol] + H+ [cytosol] + 2 phosphate [cytosol] | several | - | - | -
PIt6b irreversible, periplasmatic | H+ [periplasm] + phosphate [periplasm] => H+ [cytosol] + phosphate [cytosol] | several | - | - | -
PIt7ir, periplasmatic | 3 Sodium [periplasm] + phosphate [periplasm] => 3 Sodium [cytosol] + phosphate [cytosol] | several | - | - | -
hydrogenphosphate diffusion extracellular to periplasm | phosphate [extracellular space] <=> phosphate [periplasm] | several | - | - | -
(R)-Pantothenate diffusion extracellular to periplasm | (R)-Pantothenate [extracellular space] <=> (R)-Pantothenate [periplasm] | several | - | - | -
Pantothenate sodium symporter, periplasmatic | Sodium [periplasm] + (R)-Pantothenate [periplasm] => Sodium [cytosol] + (R)-Pantothenate [cytosol] | several | - | - | -
Diphosphate export via proton symport, periplasmatic | H+ [cytosol] + Diphosphate [cytosol] => H+ [periplasm] + Diphosphate [periplasm] | several | - | - | -
Diphosphate diffusion extracellular to periplasm | Diphosphate [extracellular space] <=> Diphosphate [periplasm] | several | - | - | -
L-proline diffusion extracellular to periplasm | L-proline [extracellular space] <=> L-proline [periplasm] | several | - | - | -
Transport of Proline via Pat4, periplasmatic | L-proline [periplasm] <=> L-proline [cytosol] | several | - | - | -
L-proline transport via ABC system, periplasmatic | ATP [cytosol] + H2O [cytosol] + L-proline [periplasm] => ADP [cytosol] + H+ [cytosol] + phosphate [cytosol] + L-proline [cytosol] | several | - | - | -
L proline transport in via proton symport, periplasmatic | H+ [periplasm] + L-proline [periplasm] => H+ [cytosol] + L-proline [cytosol] | several | - | - | -
Na+/Proline-L Symporter, periplasmatic | Sodium [periplasm] + L-proline [periplasm] => Sodium [cytosol] + L-proline [cytosol] | several | - | - | -
Riboflavin diffusion extracellular to periplasm | Riboflavin [extracellular space] <=> Riboflavin [periplasm] | several | - | - | -
riboflavin transport in via proton symport reversible, periplasmatic | H+ [periplasm] + Riboflavin [periplasm] <=> H+ [cytosol] + Riboflavin [cytosol] | several | - | - | -
Salicin diffusion extracellular to periplasm | Salicin [extracellular space] <=> Salicin [periplasm] | several | - | - | -
salicin transport via PEP:Pyr PTS, periplasmatic | Phosphoenolpyruvate [cytosol] + Salicin [periplasm] => Pyruvate [cytosol] + Salicin 6-phosphate [cytosol] | several | - | - | -
D-glucitol diffusion extracellular to periplasm | D-glucitol [extracellular space] <=> D-glucitol [periplasm] | several | - | - | -
D sorbitol transport via PEPPyr PTS, periplasmatic | Phosphoenolpyruvate [cytosol] + D-glucitol [periplasm] => Pyruvate [cytosol] + D-Sorbitol 6-phosphate [cytosol] | several | - | - | -
D-serine diffusion extracellular to periplasm | D-serine [extracellular space] <=> D-serine [periplasm] | several | - | - | -
d_Serine transport via proton symport, periplasmatic | H+ [periplasm] + D-serine [periplasm] <=> H+ [cytosol] + D-serine [cytosol] | several | - | - | -
L-serine diffusion extracellular to periplasm | L-serine [extracellular space] <=> L-serine [periplasm] | several | - | - | -
L-serine reversible transport via proton symport, periplasmatic | H+ [periplasm] + L-serine [periplasm] <=> H+ [cytosol] + L-serine [cytosol] | several | - | - | -
sulfate diffusion extracellular to periplasm | sulfate [extracellular space] <=> sulfate [periplasm] | several | - | - | -
sulfate transport in via proton symport, periplasmatic | H+ [periplasm] + sulfate [periplasm] <=> H+ [cytosol] + sulfate [cytosol] | several | - | - | -
sulfate transport via ABC system, periplasmatic | ATP [cytosol] + H2O [cytosol] + sulfate [periplasm] => ADP [cytosol] + H+ [cytosol] + phosphate [cytosol] + sulfate [cytosol] | several | 3.6.3.25 | - | -
Spermidine diffusion extracellular to periplasm | Spermidine [extracellular space] <=> Spermidine [periplasm] | several | - | - | -
spermidine transport via ABC system, periplasmatic | ATP [cytosol] + H2O [cytosol] + Spermidine [periplasm] => ADP [cytosol] + H+ [cytosol] + phosphate [cytosol] + Spermidine [cytosol] | several | 3.6.3.31 | - | -
Succinate diffusion extracellular to periplasm | Succinate [extracellular space] <=> Succinate [periplasm] | several | - | - | -
succinate transport via proton symport (2 H), periplasmatic | 2 H+ [periplasm] + Succinate [periplasm] => 2 H+ [cytosol] + Succinate [cytosol] | several | - | - | -
Succinate transport via diffusion, periplasmatic | Succinate [cytosol] <=> Succinate [periplasm] | several | - | - | -
Sucrose diffusion extracellular to periplasm | Sucrose [extracellular space] <=> Sucrose [periplasm] | several | - | - | -
sucrose transport via PEP:Pyr PTS, periplasmatic | Phosphoenolpyruvate [cytosol] + Sucrose [periplasm] => Pyruvate [cytosol] + Sucrose 6-phosphate [cytosol] | several | - | - | -
sulfoacetate diffusion extracellular to periplasm | sulfoacetate [extracellular space] <=> sulfoacetate [periplasm] | several | - | - | -
sulfoacetate transport via ABC system, periplasmatic | ATP [cytosol] + H2O [cytosol] + sulfoacetate [periplasm] => ADP [cytosol] + H+ [cytosol] + phosphate [cytosol] + sulfoacetate [cytosol] | several | - | - | -
Taurine diffusion extracellular to periplasm | Taurine [extracellular space] <=> Taurine [periplasm] | several | - | - | -
taurine transport via ABC system, periplasmatic | ATP [cytosol] + H2O [cytosol] + Taurine [periplasm] => ADP [cytosol] + H+ [cytosol] + phosphate [cytosol] + Taurine [cytosol] | several | 3.6.3.36 | - | -
Thiamin diffusion extracellular to periplasm | Thiamin [extracellular space] <=> Thiamin [periplasm] | several | - | - | -
Thiamine Transport in via Proton Antiport, periplasmatic | H+ [cytosol] + Thiamin [periplasm] <=> H+ [periplasm] + Thiamin [cytosol] | several | - | - | -
Trehalose diffusion extracellular to periplasm | Trehalose [extracellular space] <=> Trehalose [periplasm] | several | - | - | -
trehalose transport via PEP:Pyr PTS, periplasmatic | Phosphoenolpyruvate [cytosol] + Trehalose [periplasm] => Pyruvate [cytosol] + alpha,alpha-Trehalose 6-phosphate [cytosol] | several | 2.7.1.69 | - | -
L-tryptophan diffusion extracellular to periplasm | L-tryptophan [extracellular space] <=> L-tryptophan [periplasm] | several | - | - | -
L-tryptophan reversible transport via proton symport, periplasmatic | H+ [periplasm] + L-tryptophan [periplasm] <=> H+ [cytosol] + L-tryptophan [cytosol] | several | - | - | -
thiosulfate(2-) diffusion extracellular to periplasm | thiosulfate(2-) [extracellular space] <=> thiosulfate(2-) [periplasm] | several | - | - | -
thiosulfate transport via ABC system, periplasmatic | ATP [cytosol] + H2O [cytosol] + thiosulfate(2-) [periplasm] => ADP [cytosol] + H+ [cytosol] + phosphate [cytosol] + thiosulfate(2-) [cytosol] | several | 3.6.3.25 | - | -
tetradecanoate (n-C14:0) diffusion extracellular to periplasm | tetradecanoate (n-C14:0) [extracellular space] <=> tetradecanoate (n-C14:0) [periplasm] | several | - | - | -
Tetradecanoate transport via proton symport, periplasmatic | H+ [periplasm] + tetradecanoate (n-C14:0) [periplasm] => H+ [cytosol] + tetradecanoate (n-C14:0) [cytosol] | several | - | - | -
L-tyrosine diffusion extracellular to periplasm | L-tyrosine [extracellular space] <=> L-tyrosine [periplasm] | several | - | - | -
L-tyrosine reversible transport via proton symport, periplasmatic | H+ [periplasm] + L-tyrosine [periplasm] <=> H+ [cytosol] + L-tyrosine [cytosol] | several | - | - | -
uracil diffusion extracellular to periplasm | uracil [extracellular space] <=> uracil [periplasm] | several | - | - | -
uracil transport in via proton symport, periplasmatic | H+ [periplasm] + uracil [periplasm] => H+ [cytosol] + uracil [cytosol] | several | - | - | -
L-valine diffusion extracellular to periplasm | L-valine [extracellular space] <=> L-valine [periplasm] | several | - | - | -
L-valine reversible transport via proton symport, periplasmatic | H+ [periplasm] + L-valine [periplasm] <=> H+ [cytosol] + L-valine [cytosol] | several | - | - | -
Xanthine diffusion extracellular to periplasm | Xanthine [extracellular space] <=> Xanthine [periplasm] | several | - | - | -
xanthine transport in via proton symport, periplasmatic | H+ [periplasm] + Xanthine [periplasm] => H+ [cytosol] + Xanthine [cytosol] | several | - | - | -

Subsystem: Transport, periplasmatic